Achromobacter xylosoxidans GCA_001299215.1 (cristalzucsd/Achromobacter_xylosoxidans): genome-scale metabolic model of Achromobacter xylosoxidans
File GCA_001299215.mat in the GitHub repository cristalzucsd/Achromobacter_xylosoxidans.

The model has 2120 reactions, 1768 metabolites and 1178 genes. Metabolites by compartment: cytoplasm 1009, periplasm 397, extracellular 362.
The model file names no subsystems; reactions are grouped by the subsystem or pathway that their identifiers have in BiGG, VMH, KEGG or MetaCyc, so a group may be only a fragment of its pathway.

Subsystems (reactions, genes):
- Exchange and demand reactions: 356, 0
- Transport, Inner Membrane: 258, 215
- Cofactor and Prosthetic Group Biosynthesis: 189, 155
- Alternate Carbon Metabolism: 170, 154
- Glycerophospholipid metabolism: 159, 32
- Nucleotide Salvage Pathway: 125, 58
- Cell Envelope Biosynthesis: 113, 66
- Transport, Outer Membrane Porin: 92, 38
- Inorganic Ion Transport and Metabolism: 78, 53
- Membrane Lipid Metabolism: 43, 41
- Transport: 40, 3
- Lipopolysaccharide Biosynthesis / Recycling: 39, 32
- Arginine and proline metabolism: 35, 32
- Murein Recycling: 32, 24
- Oxidative Phosphorylation: 30, 71
- Transport, Outer Membrane: 30, 14
- Purine and Pyrimidine Biosynthesis: 27, 22
- Tyrosine, Tryptophan, and Phenylalanine Metabolism: 22, 41
- Glycolysis / Gluconeogenesis: 19, 24
- Reactions with no subsystem: 19, 9
- Threonine and Lysine Metabolism: 18, 22
- Glycine and Serine Metabolism: 17, 30
- Nitrogen metabolism: 17, 18
- Methionine Metabolism: 17, 20
- Valine, leucine, and isoleucine metabolism: 16, 21
- Histidine metabolism: 14, 18
- Murein Biosynthesis: 14, 11
- Cysteine Metabolism: 13, 33
- Citric Acid Cycle: 11, 23
- Pentose phosphate pathway: 11, 11
- Pyruvate metabolism: 10, 14
- Alanine and Aspartate Metabolism: 9, 8
- Anaplerotic Reactions: 8, 12
- Folate Metabolism: 8, 18
- Metabolite Repair: 8, 2
- Methylglyoxal Metabolism: 6, 8
- Glutamate metabolism: 6, 12
- Intracellular demand: 6, 0
- Glyoxylate Metabolism: 5, 5
- Tyrosine metabolism: 4, 4
- Amino Acid Metabolism: 4, 0
- Valine, leucine and isoleucine degradation: 3, 7
- ROS Detoxification: 2, 6
- Alternate Carbon: 2, 1
- Biomass and maintenance functions: 2, 2
- Butanoate metabolism: 1, 2
- Nucleotides and nucleic acids: 1, 1
- Glycine, serine and threonine metabolism: 1, 1
- Alternate Carbon and Nitrogen source, Amines and Polyamines Metabolism: 1, 1
- Sulfite metabolism: 1, 2
- Other Amino Acid Metabolism: 1, 3
- Selenoamino acid metabolism: 1, 1
- Cofactor and Prosthetic Group Metabolism: 1, 7
- Iron uptake and metabolism: 1, 1
- Benzoate degradation: 1, 9
- Glutathione metabolism: 1, 1
- Terpenoid backbone biosynthesis: 1, 1
- Riboflavin metabolism: 1, 1

Biomass reaction E. coli biomass objective function (iML1515) - core - with 75.37 GAM estimate: 0.000714625 10-Formyltetrahydrofolate [cytoplasm] + 0.000714625 Pyridoxal 5'-phosphate [cytoplasm] + 0.000492846 Two disacharide linked murein units, tripeptide crosslinked tetrapeptide (A2pm->D-ala) (middle of chain) [periplasm] + 0.192098 L-Threonine [cytoplasm] + 0.000714625 Reduced glutathione [cytoplasm] + 0.000714625 Thiamine diphosphate [cytoplasm] + 0.000255337 Nickel [cytoplasm] + 0.000546247 Manganese [cytoplasm] + 2.24322e-05 Molybdopterin guanine dinucleotide [cytoplasm] + 0.000714625 Siroheme [cytoplasm] + 0.279582 L-Serine [cytoplasm] + 0.176177 CTP [cytoplasm] + 0.000894083 Acetyl-CoA [cytoplasm] + 0.237993 L-Arginine [cytoplasm] + 0.315858 L-Aspartate [cytoplasm] + 0.00109567 Two linked disacharide tripeptide murein units (uncrosslinked, middle of chain) [periplasm] + 0.000714625 5-Methyltetrahydrofolate [cytoplasm] + 0.00586762 Nicotinamide adenine dinucleotide [cytoplasm] + 0.00685773 Magnesium [cytoplasm] + 0.438244 L-Methionine [cytoplasm] + 0.010287 Ammonium [cytoplasm] + 0.000714625 Chorismate [cytoplasm] + 0.000269566 Zinc [cytoplasm] + 0.000714625 Ubiquinol-8 [cytoplasm] + 0.550902 L-Tyrosine [cytoplasm] + 0.0116256 L-Cysteine [cytoplasm] + 0.000714625 S-Adenosyl-L-methionine [cytoplasm] + 0.280834 L-Tryptophan [cytoplasm] + 0.111063 L-Lysine [cytoplasm] + 75.4606 ATP [cytoplasm] + 0.000714625 5,6,7,8-Tetrahydrofolate [cytoplasm] + 0.0197853 DTTP [cytoplasm] + 0.126409 Phosphatidylethanolamine (dihexadecanoyl, n-C16:0) [periplasm] + 0.0303372 Phosphatidylglycerol (dihexadecanoyl, n-C16:0) [periplasm] + 0.302691 Glycogen [cytoplasm] + 0.0417704 DCTP [cytoplasm] + 0.00842653 Cardiolipin (tetrahexadecanoyl, n-C16:0) [periplasm] + 0.000282021 Cardiolipin (tetraoctadec-11-enoyl, n-C18:1) [periplasm] + 0.00423127 Phosphatidylethanolamine (dioctadec-11-enoyl, n-C18:1) [periplasm] + 1.97629e-05 Co2+ [cytoplasm] + 0.0834495 UTP [cytoplasm] + 0.154303 Potassium [cytoplasm] + 0.00530832 Fe2+ [cytoplasm] + 0.0197611 DATP [cytoplasm] + 0.00143246 Nicotinamide adenine dinucleotide phosphate [cytoplasm] + 0.169985 L-Glutamate [cytoplasm] + 0.385286 L-Isoleucine [cytoplasm] + 0.000714625 Heme O [cytoplasm] + 0.00438347 Two linked disacharide tetrapeptide murein units (uncrosslinked, middle of chain) [periplasm] + 0.0839953 L-Glutamine [cytoplasm] + 0.00101551 Phosphatidylglycerol (dioctadec-11-enoyl, n-C18:1) [periplasm] + 0.00617235 Iron (Fe3+) [cytoplasm] + 2.24322e-05 Molybdopterin cytosine dinucleotide [cytoplasm] + 0.166992 L-Alanine [cytoplasm] + 0.537977 L-Phenylalanine [cytoplasm] + 0.000714625 5,10-Methylenetetrahydrofolate [cytoplasm] + 0.000560476 Copper [cytoplasm] + 0.000176253 Undecaprenyl diphosphate [cytoplasm] + 0.0152015 KDO(2)-lipid IV(A) [extracellular] + 70.457 H2O [cytoplasm] + 0.00411464 Calcium [cytoplasm] + 0.0813022 Glycine [cytoplasm] + 9.93425e-05 Malonyl CoA [cytoplasm] + 0.00443805 Two disacharide linked murein units, tetrapeptide corsslinked tetrapeptide (A2pm->D-ala) (middle of chain) [periplasm] + 0.00411464 Chloride [cytoplasm] + 0.00802618 Phosphatidylethanolamine (dihexadec-9enoyl, n-C16:1) [periplasm] + 0.00822014 L-Histidine [cytoplasm] + 2.05534e-05 [2Fe-2S] iron-sulfur cluster [cytoplasm] + 0.000714625 Riboflavin [cytoplasm] + 0.00192628 Phosphatidylglycerol (dihexadec-9-enoyl, n-C16:1) [periplasm] + 0.00342926 Sulfate [cytoplasm] + 0.106617 Putrescine [cytoplasm] + 0.17603 GTP [cytoplasm] + 6.4092e-06 Biotin [cytoplasm] + 0.000714625 Protoheme [cytoplasm] + 0.00107354 Nicotinamide adenine dinucleotide phosphate - reduced [cytoplasm] + 0.241178 L-Valine [cytoplasm] + 0.319096 L-Proline [cytoplasm] + 5.53361e-06 Molybdate [cytoplasm] + 0.000205534 [4Fe-4S] iron-sulfur cluster [cytoplasm] + 0.000144207 Nicotinamide adenine dinucleotide - reduced [cytoplasm] + 0.00184585 Coenzyme A [cytoplasm] + 0.192098 L-Asparagine [cytoplasm] + 0.315858 L-Leucine [cytoplasm] + 0.00054824 Three disacharide linked murein units (tetrapeptide crosslinked tetrapeptide (A2pm->D-ala) & tetrapeptide corsslinked tetrapeptide (A2pm->D-ala)) (middle of chain) [periplasm] + 0.0417354 DGTP [cytoplasm] + 0.000714625 Flavin adenine dinucleotide oxidized [cytoplasm] + 0.000314051 Succinyl-CoA [cytoplasm] + 0.000535079 Cardiolipin (tetrahexadec-9-enoyl, n-C16:1) [periplasm] => 75.3772 H+ [cytoplasm] + 75.3772 ADP [cytoplasm] + 75.3741 Phosphate [cytoplasm] + 0.642056 Diphosphate [cytoplasm]

Biomass reaction E. coli biomass objective function (iML1515) - WT - with 75.37 GAM estimate: 0.000223 10-Formyltetrahydrofolate [cytoplasm] + 0.000223 Pyridoxal 5'-phosphate [cytoplasm] + 0.000605 Two disacharide linked murein units, tripeptide crosslinked tetrapeptide (A2pm->D-ala) (middle of chain) [periplasm] + 0.246506 L-Threonine [cytoplasm] + 0.000223 Adenosylcobalamin [cytoplasm] + 0.000223 Reduced glutathione [cytoplasm] + 0.000223 Thiamine diphosphate [cytoplasm] + 0.000307 Nickel [cytoplasm] + 0.000658 Manganese [cytoplasm] + 7e-06 Molybdopterin guanine dinucleotide [cytoplasm] + 0.000223 Siroheme [cytoplasm] + 0.209684 L-Serine [cytoplasm] + 0.129799 CTP [cytoplasm] + 0.000279 Acetyl-CoA [cytoplasm] + 0.28742 L-Arginine [cytoplasm] + 0.234232 L-Aspartate [cytoplasm] + 0.001345 Two linked disacharide tripeptide murein units (uncrosslinked, middle of chain) [periplasm] + 0.000223 5-Methyltetrahydrofolate [cytoplasm] + 0.001787 Nicotinamide adenine dinucleotide [cytoplasm] + 0.008253 Magnesium [cytoplasm] + 0.149336 L-Methionine [cytoplasm] + 0.012379 Ammonium [cytoplasm] + 0.000223 Chorismate [cytoplasm] + 0.000324 Zinc [cytoplasm] + 0.000223 Ubiquinol-8 [cytoplasm] + 0.133993 L-Tyrosine [cytoplasm] + 0.088988 L-Cysteine [cytoplasm] + 0.000223 S-Adenosyl-L-methionine [cytoplasm] + 0.055234 L-Tryptophan [cytoplasm] + 0.333448 L-Lysine [cytoplasm] + 75.5522 ATP [cytoplasm] + 0.000223 5,6,7,8-Tetrahydrofolate [cytoplasm] + 0.024805 DTTP [cytoplasm] + 0.044164 Phosphatidylethanolamine (dihexadecanoyl, n-C16:0) [periplasm] + 0.010599 Phosphatidylglycerol (dihexadecanoyl, n-C16:0) [periplasm] + 0.154187 Glycogen [cytoplasm] + 0.025612 DCTP [cytoplasm] + 0.002944 Cardiolipin (tetrahexadecanoyl, n-C16:0) [periplasm] + 0.00118 Cardiolipin (tetraoctadec-11-enoyl, n-C18:1) [periplasm] + 0.008151 Core oligosaccharide lipid A [extracellular] + 0.017704 Phosphatidylethanolamine (dioctadec-11-enoyl, n-C18:1) [periplasm] + 2.4e-05 Co2+ [cytoplasm] + 0.140101 UTP [cytoplasm] + 0.18569 Potassium [cytoplasm] + 0.006388 Fe2+ [cytoplasm] + 0.024805 DATP [cytoplasm] + 0.000112 Nicotinamide adenine dinucleotide phosphate [cytoplasm] + 0.255712 L-Glutamate [cytoplasm] + 0.006744 Spermidine [cytoplasm] + 0.282306 L-Isoleucine [cytoplasm] + 0.000223 Heme O [cytoplasm] + 0.005381 Two linked disacharide tetrapeptide murein units (uncrosslinked, middle of chain) [periplasm] + 0.255712 L-Glutamine [cytoplasm] + 0.004249 Phosphatidylglycerol (dioctadec-11-enoyl, n-C18:1) [periplasm] + 0.007428 Iron (Fe3+) [cytoplasm] + 7e-06 Molybdopterin cytosine dinucleotide [cytoplasm] + 0.499149 L-Alanine [cytoplasm] + 0.180021 L-Phenylalanine [cytoplasm] + 0.000223 5,10-Methylenetetrahydrofolate [cytoplasm] + 0.000223 2-Demethylmenaquinol 8 [cytoplasm] + 0.000674 Copper [cytoplasm] + 3e-06 Lipoate (protein bound) [cytoplasm] + 5.5e-05 Undecaprenyl diphosphate [cytoplasm] + 70.0288 H2O [cytoplasm] + 0.004952 Calcium [cytoplasm] + 0.595297 Glycine [cytoplasm] + 3.1e-05 Malonyl CoA [cytoplasm] + 0.005448 Two disacharide linked murein units, tetrapeptide corsslinked tetrapeptide (A2pm->D-ala) (middle of chain) [periplasm] + 0.000223 Menaquinol 8 [cytoplasm] + 0.004952 Chloride [cytoplasm] + 0.03435 Phosphatidylethanolamine (dihexadec-9enoyl, n-C16:1) [periplasm] + 0.092056 L-Histidine [cytoplasm] + 2.5e-05 [2Fe-2S] iron-sulfur cluster [cytoplasm] + 0.000223 Riboflavin [cytoplasm] + 0.008244 Phosphatidylglycerol (dihexadec-9-enoyl, n-C16:1) [periplasm] + 0.004126 Sulfate [cytoplasm] + 0.03327 Putrescine [cytoplasm] + 0.209121 GTP [cytoplasm] + 2e-06 Biotin [cytoplasm] + 0.000223 Protoheme [cytoplasm] + 0.000335 Nicotinamide adenine dinucleotide phosphate - reduced [cytoplasm] + 0.411184 L-Valine [cytoplasm] + 0.214798 L-Proline [cytoplasm] + 7e-06 Molybdate [cytoplasm] + 0.000248 [4Fe-4S] iron-sulfur cluster [cytoplasm] + 4.5e-05 Nicotinamide adenine dinucleotide - reduced [cytoplasm] + 0.000168 Coenzyme A [cytoplasm] + 0.234232 L-Asparagine [cytoplasm] + 0.437778 L-Leucine [cytoplasm] + 0.000223 Enterochelin [cytoplasm] + 0.000673 Three disacharide linked murein units (tetrapeptide crosslinked tetrapeptide (A2pm->D-ala) & tetrapeptide corsslinked tetrapeptide (A2pm->D-ala)) (middle of chain) [periplasm] + 0.025612 DGTP [cytoplasm] + 0.000223 Flavin adenine dinucleotide oxidized [cytoplasm] + 9.8e-05 Succinyl-CoA [cytoplasm] + 0.00229 Cardiolipin (tetrahexadec-9-enoyl, n-C16:1) [periplasm] => 75.3772 H+ [cytoplasm] + 75.3772 ADP [cytoplasm] + 75.3732 Phosphate [cytoplasm] + 0.749831 Diphosphate [cytoplasm]